One subsystem of Tissue (WalhoutLab/eFPA), a genome-scale metabolic model of an organism or community that the file does not name: 4 reactions and 14 genes.

1. RC02383_I, EC 1.14.18.1
   H+ + NADH + O2 + Tyramine => H2O + NAD+ + Dopamine  (cytosol)
   Genes: tyr-1_I or tyr-2_I or tyr-3_I or tyr-4_I or tyr-5_I or tyr-6_I

2. RC02383_X, EC 1.14.18.1
   H+ + O2 + NADH + Tyramine => H2O + NAD+ + Dopamine  (cytosol)
   Genes: tyr-1_X or tyr-2_X or tyr-3_X or tyr-4_X or tyr-5_X or tyr-6_X

3. RC07212_I, EC 1.14.16.2
   L-Tyrosine + O2 + Tetrahydrobiopterin => 3,4-Dihydroxy-L-phenylalanine + Tetrahydrobiopterin-4a-carbinolamine  (cytosol)
   Genes: cat-2_I

4. RC07212_X, EC 1.14.16.2
   O2 + L-Tyrosine + Tetrahydrobiopterin => 3,4-Dihydroxy-L-phenylalanine + Tetrahydrobiopterin-4a-carbinolamine  (cytosol)
   Genes: cat-2_X

Subsystem: Isoquinoline alkaloid biosynthesis